Methylocella (SergioBordel/ModelsMethanotrophs): Valine, leucine and isoleucine degradation
Organism: an organism or community that the file does not name
14 reactions and 7 genes.
The model file names no subsystems; reactions are grouped by the subsystem or pathway that their identifiers have in BiGG, VMH, KEGG or MetaCyc, so a group may be only a fragment of its pathway.

reaction | equation | compartment | EC | gene rule | PMID
rxn01355_c0: Propanoyl-CoA:carbon-dioxide ligase (ADP-forming) | ATP + Propionyl-CoA + H2CO3 → ADP + Phosphate + H+ + D-methylmalonyl-CoA | cytosol_0 | 6.4.1.3 | 6666666_._455589_._peg_._4369 | -
rxn01996_c0: Methylmalonyl CoA epimerase | L-methylmalonyl-CoA ⇌ D-methylmalonyl-CoA | cytosol_0 | 5.1.99.1 | - | -
rxn01925_c0: 2 methylpropanoyl CoA enzyme N6 dihydrolipoyllysine S 2 methylpropanoyltransferase | Dihydrolipoamide + Isobutyryl-CoA ⇌ CoA + S-(2-Methylpropionyl)-dihydrolipoamide | cytosol_0 | 2.3.1.168 | - | -
rxn01575_c0: L-Isoleucine:2-oxoglutarate aminotransferase | 2-Oxoglutarate + L-Isoleucine ⇌ L-Glutamate + 3MOP | cytosol_0 | 2.6.1.42 | - | -
rxn00903_c0: L-Valine:2-oxoglutarate aminotransferase | 2-Oxoglutarate + L-Valine ⇌ L-Glutamate + 3-Methyl-2-oxobutanoate | cytosol_0 | 2.6.1.42, 2.6.1.6 | 6666666_._455589_._peg_._2914 | -
rxn00806_c0: L-Leucine:2-oxoglutarate aminotransferase | 2-Oxoglutarate + L-Leucine ⇌ L-Glutamate + 4MOP | cytosol_0 | 2.6.1.42, 2.6.1.6, 2.6.1.67 | - | -
rxn07432_c0: rxn07432 | TPP + H+ + 4MOP → CO2 + 3-Methyl-1-hydroxybutyl-TPP | cytosol_0 | 1.2.4.4 | - | -
rxn07433_c0: rxn07433 | Lipoamide + 3-Methyl-1-hydroxybutyl-TPP ⇌ TPP + S-(3-Methylbutanoyl)-dihydrolipoamide-E | cytosol_0 | 1.2.4.4 | - | -
rxn06586_c0: 3 methylbutanoyl CoA enzyme N6 dihydrolipoyllysine S 3 methylbutanoyltransferase | Dihydrolipoamide + Isovaleryl-CoA ⇌ CoA + S-(3-Methylbutanoyl)-dihydrolipoamide-E | cytosol_0 | 2.3.1.168 | - | -
rxn02866_c0: 3-Methylbutanoyl-CoA:(acceptor) 2,3-oxidoreductase | FADH2 + Dimethylacryloyl-CoA → FAD + H+ + Isovaleryl-CoA | cytosol_0 | 1.3.8.4, 1.3.99.10, 1.3.99.3 | - | -
rxn02889_c0: 3-Methylcrotonoyl-CoA:carbon-dioxide ligase (ADP-forming) | ATP + H2CO3 + Dimethylacryloyl-CoA → ADP + Phosphate + H+ + 3-Methylglutaconyl-CoA | cytosol_0 | 6.4.1.4 | 6666666_._455589_._peg_._3970 or 6666666_._455589_._peg_._3969 | -
rxn00676_c0: acetyl CoA propanoyl CoA 2 C acetyltransferase | Acetyl-CoA + Propionyl-CoA ⇌ CoA + 2-Methylacetoacetyl-CoA | cytosol_0 | 2.3.1.16, 2.3.1.9 | 6666666_._455589_._peg_._3467 | -
rxn02949_c0: (S)-3-Hydroxyisobutyryl-CoA hydro-lyase | H2O + Methacrylyl-CoA ⇌ (S)-3-Hydroxyisobutyryl-CoA | cytosol_0 | 4.2.1.17 | 6666666_._455589_._peg_._1623 | -
rxn03433_c0: (S)-3-Hydroxyisobutyryl-CoA hydrolase | H2O + (S)-3-Hydroxyisobutyryl-CoA → CoA + H+ + 3-Hydroxyisobutyrate | cytosol_0 | 3.1.2.4 | 6666666_._455589_._peg_._1052 | -

Genes: 6666666_._455589_._peg_._1052, 6666666_._455589_._peg_._4369, 6666666_._455589_._peg_._3970, 6666666_._455589_._peg_._3969, 6666666_._455589_._peg_._3467, 6666666_._455589_._peg_._2914, 6666666_._455589_._peg_._1623